One subsystem of AGORA 1.03 Staphylococcus cohnii hu-01, a genome-scale metabolic model of Staphylococcus cohnii hu-01: 4 reactions and 4 genes.

1. Dimethylallyltranstransferase, EC 2.5.1.1
   Dimethylallyl diphosphate + Isopentenyl diphosphate => Geranyl diphosphate + Diphosphate  (cytosol)
   Genes: unknown genes and g.213837.CDS.3916

2. Geranyltranstransferase, EC 2.5.1.10
   Geranyl diphosphate + Isopentenyl diphosphate => Farnesyl diphosphate + Diphosphate  (cytosol)
   Genes: (g.213837.CDS.3916 and unknown genes or g.213837.CDS.3916

3. Farnesyltranstransferase, EC 2.5.1.29
   Farnesyl diphosphate + Isopentenyl diphosphate => 2-trans,6-trans,10-trans-geranylgeranyl diphosphate(3-) + Diphosphate  (cytosol)
   Genes: g.213837.CDS.3969 or g.213837.CDS.3002

4. Farnesyltranstransferase (Trans, Trans, Cis-Geranylgeranyl Diphosphate-Generating), EC 2.5.1.-
   Farnesyl diphosphate + Isopentenyl diphosphate => Diphosphate + trans,trans,cis-Geranylgeranyl diphosphate  (cytosol)
   Genes: g.213837.CDS.4122

Subsystem: Cholesterol metabolism